Path2Models BMID000000140661: Zeatin biosynthesis
Organism: Acinetobacter baumannii (strain SDF)
2 reactions and 1 gene.
The model assigns no subsystems; reactions are grouped by the KEGG pathway of their KEGG reaction, so a group may be only a fragment of its pathway. Arrows are two-way because the pipeline did not curate directions.

- Dimethylallyl diphosphate + polynucleotide <=> diphosphate(3-) + tRNA containing 6-isopentenyladenosine in the intracellular. delta2-isopentenyl-diphosphate:tRNA isopentenyltransferase (EC 2.5.1.75, 2.5.1.8), encoded by ABSDF1624. KEGG R01122.
- cis-zeatin riboside monophosphate <=> cis-prenyl-tRNA in the intracellular. R08078, no gene assigned. KEGG R08078.